Peptidoglycan biosynthesis in Roseburia intestinalis XB6B4
Subsystem of Path2Models BMID000000142310, a genome-scale metabolic model of Roseburia intestinalis XB6B4. It holds 14 reactions and 12 genes.
The model assigns no subsystems; reactions are grouped by the KEGG pathway of their KEGG reaction, so a group may be only a fragment of its pathway. Arrows are two-way because the pipeline did not curate directions.

1. UDP-N-acetylmuramoyl-L-alanyl-D-glutamyl-meso-2,6-diaminoheptanedioate:D-alanyl-D-alanine ligase(ADP-forming) (MNXR5251_i), EC 6.3.2.10, 6.3.2.15
   H(+) + UDP-N-acetylmuramoyl-L-alanyl-D-glutamyl-6-carboxy-L-lysyl-D-alanyl-D-alanine + ADP + phosphate <=> UDP-N-acetylmuramoyl-L-alanyl-D-gamma-glutamyl-meso-2,6-diaminoheptanedioate(4-) + ATP + D-alanyl-D-alanine  (intracellular)
   Genes: RO1_38170
   KEGG R04617

2. D-alanine:D-alanine ligase (ADP-forming) (MNXR614_i), EC 6.3.2.4
   H(+) + D-alanyl-D-alanine + ADP + phosphate <=> 2 D-alanine zwitterion + ATP  (intracellular)
   Genes: RO1_38160
   KEGG R01150

3. UDP-N-acetylmuramoyl-L-alanyl-D-glutamyl-L-lysine:alanyl-D-alanine ligase (ADP-forming) (MNXR56012_i), EC 6.3.2.10
   H(+) + ADP + UDP-N-acetyl-alpha-D-muramoyl-L-alanyl-gamma-D-glutamyl-L-lysyl-D-alanyl-D-alanine + phosphate <=> ATP + D-alanyl-D-alanine + UDP-N-acetylmuramoyl-L-alanyl-D-gamma-glutamyl-L-lysine(3-)  (intracellular)
   Genes: RO1_38170
   KEGG R04573

4. UDP-N-acetylmuramoyl-L-alanyl-D-glutamate:(L)-meso-2,6-diaminoheptanedioate gamma-ligase (ADP-forming) (MNXR5186_i), EC 6.3.2.13
   H(+) + UDP-N-acetylmuramoyl-L-alanyl-D-gamma-glutamyl-meso-2,6-diaminoheptanedioate(4-) + ADP + phosphate <=> ATP + meso-2,6-diaminopimelic acid dizwitterion + UDP-N-acetylmuramoyl-L-alanyl-D-glutamate(4-)  (intracellular)
   Genes: RO1_39360
   KEGG R02788

5. UDP-N-acetylmuramoyl-L-alanine:D-glutamate ligase(ADP-forming) (MNXR5205_i), EC 6.3.2.9
   H(+) + ADP + phosphate + UDP-N-acetylmuramoyl-L-alanyl-D-glutamate(4-) <=> UDP-N-acetylmuramoyl-L-alaninate(3-) + ATP + D-glutamate  (intracellular)
   Genes: RO1_11520 or RO1_21100
   KEGG R02783

6. UDP-N-acetylmuramate:L-alanine ligase (ADP-forming) (MNXR55986_i), EC 6.3.2.8
   H(+) + UDP-N-acetylmuramoyl-L-alaninate(3-) + ADP + phosphate <=> ATP + L-alanine zwitterion + UDP-N-acetyl-alpha-D-muramate  (intracellular)
   Genes: RO1_36720
   KEGG R03193

7. UDP-N-acetylmuramate:NADP+ oxidoreductase (MNXR56251_i), EC 1.1.1.158
   H(+) + NADH(2-) + UDP-N-acetyl-3-O-(1-carboxylatovinyl)-alpha-D-glucosamine <=> UDP-N-acetyl-alpha-D-muramate + NAD(+)  (intracellular)
   Genes: RO1_24920
   KEGG R03191

8. UDP-N-acetylmuramate:NADP+ oxidoreductase (MNXR55988_i), EC 1.1.1.158
   H(+) + UDP-N-acetyl-3-O-(1-carboxylatovinyl)-alpha-D-glucosamine + NADPH <=> NADP(+) + UDP-N-acetyl-alpha-D-muramate  (intracellular)
   Genes: RO1_24920
   KEGG R03192

9. undecaprenyl-diphosphate phosphohydrolase (MNXR56541_i), EC 3.6.1.27
   H2O + Undecaprenyl diphosphate <=> H(+) + ditrans,octacis-undecaprenyl phosphate + phosphate  (intracellular)
   Genes: RO1_14220 or RO1_14930
   KEGG R05627

10. UDPMurAc(oyl-L-Ala-D-gamma-Glu-L-Lys-D-Ala-D-Ala):undecaprenyl-phosphate phospho-N-acetylmuramoyl-pentapeptide-transferase (MNXR59903_i), EC 2.7.8.13
   undecaprenyldiphosphonato-N-acetylmuramoyl-L-alanyl-D-gamma-glutamyl-L-lysyl-D-alanyl-D-alanine + UMP(2-) <=> UDP-N-acetyl-alpha-D-muramoyl-L-alanyl-gamma-D-glutamyl-L-lysyl-D-alanyl-D-alanine + ditrans,octacis-undecaprenyl phosphate  (intracellular)
   Genes: RO1_11510
   KEGG R05629

11. UDP-N-acetylmuramoyl-L-alanyl-gamma-D-glutamyl-meso-2,6-diaminopimeloyl-D-alanyl-D-alanine:undecaprenyl-phosphate phospho-N-acetylmuramoyl-pentapeptide-transferase (MNXR36199_i), EC 2.7.8.13
   UDP-N-acetylmuramoyl-L-alanyl-D-glutamyl-6-carboxy-L-lysyl-D-alanyl-D-alanine + ditrans,octacis-undecaprenyl phosphate <=> N-acetylmuramoyl-L-alanyl-D-glutamyl-meso-2,6-diaminopimelyl-D-alanyl-D-alanine-diphosphoundecaprenol + UMP(2-)  (intracellular)
   Genes: RO1_11510
   KEGG R05630

12. UDP-N-acetyl-D-glucosamine:undecaprenyl-diphospho-N-acetylmuramoyl-L-alanyl-gamma-D-glutamyl-meso-2,6-diaminopimeloyl-D-alanyl-D-alanine 4-beta-N-acetylglucosaminlytransferase (MNXR55985_i), EC 2.4.1.227
   H(+) + N-acetylmuramoyl-L-alanyl-D-glutamyl-meso-2,6-diaminopimelyl-D-alanyl-D-alanine-diphosphoundecaprenyl-N-acetylglucosamine + UDP <=> N-acetylmuramoyl-L-alanyl-D-glutamyl-meso-2,6-diaminopimelyl-D-alanyl-D-alanine-diphosphoundecaprenol + UDP-N-acetyl-alpha-D-glucosamine(2-)  (intracellular)
   Genes: RO1_32160
   KEGG R05032, R06174

13. Phosphoenolpyruvate:UDP-N-acetyl-D-glucosamine 1-carboxyvinyl-transferase (MNXR55980_i), EC 2.5.1.7
   UDP-N-acetyl-alpha-D-glucosamine(2-) + phosphoenolpyruvate <=> UDP-N-acetyl-3-O-(1-carboxylatovinyl)-alpha-D-glucosamine + phosphate  (intracellular)
   Genes: RO1_36830
   KEGG R00660

14. UDP-N-acetyl-D-glucosamine:N-acetyl-alpha-D-muramyl(oyl-L-Ala-gamma-D-Glu-L-Lys-D-Ala-D-Ala)-diphosphoundecaprenol 4-beta-N-acetylglucosaminlytransferase (MNXR55984_i), EC 2.4.1.227
   H(+) + undecaprenyldiphosphonato-N-acetyl-(N-acetylglucosaminyl)muramoyl-L-alanyl-gamma-D-glutamyl-L-lysyl-D-alanyl-D-alanine + UDP <=> undecaprenyldiphosphonato-N-acetylmuramoyl-L-alanyl-D-gamma-glutamyl-L-lysyl-D-alanyl-D-alanine + UDP-N-acetyl-alpha-D-glucosamine(2-)  (intracellular)
   Genes: RO1_32160
   KEGG R05662, R06173